One subsystem of 31800 (SBRG/Pseudomonas_putida_GEMs), a genome-scale metabolic model of an organism or community that the file does not name: 4 reactions and 4 genes.
The model file names no subsystems; reactions are grouped by the subsystem or pathway that their identifiers have in BiGG, VMH, KEGG or MetaCyc, so a group may be only a fragment of its pathway.

reaction | equation | compartment | EC | gene rule | PMID
Aminoacetaldehyde CO2 ligase spontaneous reaction | 2-Aminomalonate semialdehyde + H+ => Aminoacetaldehyde + CO2 | cytosol | - | PP_s0001 | -
betaine aldehyde dehydrogenase | Betaine aldehyde + H2O + NAD+ => Glycine betaine + 2 H+ + NADH | cytosol | 1.2.1.8 | PP_5063 | -
2 Oxobutanoate dehydrogenase cytosolic | 2-Oxobutanoate + CoA + NAD+ => CO2 + NADH + Propanoyl-CoA | cytosol | 1.2.7.2 | - | -
Phosphoserine phosphatase | H2O + O-Phospho-L-serine => Phosphate + L-Serine | chloroplast | 3.1.3.3 | 31800_03506 or 31800_03430 | -

Genes: PP_s0001, PP_5063, 31800_03506, 31800_03430

Subsystem: Glycine, serine and threonine metabolism